Cardiolipin Biosynthesis CL(i-14:0/i-12:0/a-13:0/i-24:0)[rac] (SMP0377087)

Organism: Homo sapiens
Category: Metabolite Pathway / Metabolic

Reactions among these elements:
1. Dihydroxyacetone phosphate + NADH => Glycerol 3-phosphate + NAD; enzyme: Glycerol-3-phosphate dehydrogenase [NAD(+)], cytoplasmic (GPD1)
2. Isotetradecanoyl-CoA + Glycerol 3-phosphate => Coenzyme A + LysoPA(i-14:0/0:0); enzyme: Glycerol-3-phosphate acyltransferase (GPAM)
3. LysoPA(i-14:0/0:0) + Isododecanoyl-CoA => PA(i-14:0/i-12:0) + Coenzyme A; enzyme: 1-Acyl-sn-glycerol-3-phosphate acyltransferase epsilon (AGPAT5)
4. Cytidine triphosphate + PA(i-14:0/i-12:0) => Pyrophosphate + CDP-DG(i-14:0/i-12:0); enzyme: Phosphatidate cytidylyltransferase 2 (CDS2)
5. CDP-DG(i-14:0/i-12:0) + Glycerol 3-phosphate => PGP(i-14:0/i-12:0) + Cytidine monophosphate; enzyme: CDP-diacylglycerol--glycerol-3-phosphate 3-phosphatidyltransferase, mitochondrial (PGS1)

Proteins:
Glycerol-3-phosphate dehydrogenase [NAD(+)], cytoplasmic (GPD1, P21695); 1-Acyl-sn-glycerol-3-phosphate acyltransferase epsilon (AGPAT5, Q9NUQ2); Phosphatidate cytidylyltransferase 2 (CDS2, O95674); CDP-diacylglycerol--glycerol-3-phosphate 3-phosphatidyltransferase, mitochondrial (PGS1, Q32NB8); Phosphatidylglycerophosphatase and protein-tyrosine phosphatase 1 (PTPMT1, Q8WUK0); Cardiolipin synthase (CRLS1, Q9UJA2); Glycerol-3-phosphate acyltransferase

Genes in the diagram:
GPAM

Metabolites:
CDP-DG(a-13:0/i-24:0); CDP-DG(i-14:0/i-12:0); Coenzyme A; Cytidine monophosphate; Cytidine triphosphate; Dihydroxyacetone phosphate; Glycerol 3-phosphate; Hydrogen Ion; Isododecanoyl-CoA; Isotetradecanoyl-CoA; LysoPA(i-14:0/0:0); NAD; NADH; PA(i-14:0/i-12:0); PG(16:0/16:0); PGP(i-14:0/i-12:0); Phosphate; Pyrophosphate; Water

Summary:
Cardiolipin (CL) is an important component of the inner mitochondrial membrane where it constitutes about 20% of the total lipid composition. It is essential for the optimal function of numerous enzymes that are involved in mitochondrial energy metabolism (Wikipedia). Cardiolipin biosynthesis occurs mainly in the mitochondria, but there also exists an alternative synthesis route for CDP-diacylglycerol that takes place in the endoplasmic reticulum. This second route may supplement this pathway. All membrane-localized enzymes are coloured dark green in the image. First, dihydroxyacetone phosphate (or glycerone phosphate) from glycolysis is used by the cytosolic enzyme glycerol-3-phosphate dehydrogenase [NAD(+)] to synthesize sn-glycerol 3-phosphate. Second, the mitochondrial outer membrane enzyme glycerol-3-phosphate acyltransferase esterifies an acyl-group to the sn-1 position of sn-glycerol 3-phosphate to form 1-acyl-sn-glycerol 3-phosphate (lysophosphatidic acid or LPA). Third, the enzyme 1-acyl-sn-glycerol-3-phosphate acyltransferase converts LPA into phosphatidic acid (PA or 1,2-diacyl-sn-glycerol 3-phosphate) by esterifying an acyl-group to the sn-2 position of the glycerol backbone. PA is then transferred to the inner mitochondrial membrane to continue cardiolipin synthesis. Fourth, magnesium-dependent phosphatidate cytidylyltransferase catalyzes the conversion of PA into CDP-diacylglycerol. Fifth, CDP-diacylglycerol--glycerol-3-phosphate 3-phosphatidyltransferase synthesizes phosphatidylglycerophosphate (PGP). Sixth, phosphatidylglycerophosphatase and protein-tyrosine phosphatase dephosphorylates PGP to form phosphatidylglycerol (PG). Last, cardiolipin synthase catalyzes the synthesis of cardiolipin by transferring a phosphatidyl group from a second CDP-diacylglycerol to PG. It requires a divalent metal cation cofactor.

References:
PMID 16678169, PMID 21173190, PMID 22409430, PMID 16460752, PMID 24549054, PMID 7772607, PMID 14702039, PMID 17974005